Generated by homology with MetaCyc database (JunGeng/Microbiota-D3): mixed acid fermentation
Organism: Roseburia intestinalis
7 reactions and 9 genes.

- (S)-malate ⇌ fumarate + H2O in the system. fumarase;fumarate hydratase;fumarase C;fumarase A;fumarase B (EC 4.2.1.2), encoded by WP_044999171.1.
- acetyl-CoA + oxaloacetate + H2O → citrate + CoA + H+ in the system. citrate synthase (EC 2.3.3.16, 2.3.3.1), encoded by WP_006856143.1 or WP_006858023.1 or WP_044999426.1.
- acetate + ATP ⇌ acetyl phosphate + ADP in the system. acetate kinase (EC 2.7.2.1), encoded by WP_006858548.1.
- acetyl-CoA + phosphate ⇌ acetyl phosphate + CoA in the system. phosphate acetyltransferase;phosphotransacetylase (EC 2.3.1.8), encoded by WP_015561558.1.
- NADP+ + D-threo-isocitrate ⇌ 2-oxoglutarate + CO2 + NADPH in the system. isocitrate dehydrogenase;NADP-dependent isocitrate dehydrogenase;NADP+-dependent isocitrate dehydrogenase (EC 1.1.1.42), encoded by WP_015560519.1.
- acetyl-CoA + formate ⇌ CoA + pyruvate in the system. pyruvate formate-lyase;pyruvate formate lyase (EC 2.3.1.54), encoded by WP_015522214.1.
- ADP + phosphoenolpyruvate + H+ → ATP + pyruvate in the system. pyruvate kinase (EC 2.7.1.40), encoded by WP_006858213.1.

Genes: WP_044999171.1, WP_006856143.1, WP_006858023.1, WP_044999426.1, WP_006858548.1, WP_015560519.1, WP_015522214.1, WP_015561558.1, WP_006858213.1